aerobic respiration III (alternative oxidase pathway) in an organism or community that the file does not name
Subsystem of alpha_day_rs (Subasree514/Flux_Simulations), a genome-scale metabolic model of an organism or community that the file does not name. It holds 3 reactions.

1. RXN-6883:NIL
   2 Oxidized_Ferroproteins [mitochondrion] + UBIQUINOL [mitochondrion innermembrane interacting with inter membrane space] → 2 H+ [mitochondrion] + 2 Reduced_Ferroproteins [mitochondrion] + UBIQUINONE [mitochondrion innermembrane interacting with inter membrane space]

2. RXN-6884:NIL
   OXYGEN-MOLECULE + 4 H+ + 4 Reduced_Ferroproteins → 4 Oxidized_Ferroproteins + 2 H2O  (mitochondrion)

3. RXN-6883:NIL
   2 Oxidized_Ferroproteins [mitochondrion] + UBIQUINOL [mitochondrion innermembrane interacting with cristal space] → 2 H+ [mitochondrion] + 2 Reduced_Ferroproteins [mitochondrion] + UBIQUINONE [mitochondrion innermembrane interacting with cristal space]